1316254.3 (emmamglass/PATHGENN): Reactions with no subsystem
Organism: Veillonella parvula HSIVP1
82 reactions and 86 genes.
The model names genes by KEGG entries, such as nth:Nther_0880. These are probably homologs, not this organism's own genes.

- Vitamin K + NADH + H+ <-> Reduced Vitamin K + NAD in the cytosol. NADH:(quinone-acceptor) oxidoreductase (EC 1.6.5.2), encoded by nth:Nther_0880 or vpr:Vpar_1733.
- Citrate <-> Oxaloacetate + Acetate in the cytosol. Citrate Oxaloacetate-Lyase (Forming Acetate From The Pro-S Carboxymethyl Group Of Citrate) (EC 4.1.3.6), encoded by vpr:Vpar_1401 or vpr:Vpar_1399 or vpr:Vpar_1400.
- H2S2O3 + O-Acetyl-L-serine + trdrd <-> Acetate + H+ + Sulfite + L-Cysteine + trdox in the cytosol. O3-Acetyl-L-serine acetate-lyase (adding hydrogen sulfide) (EC 2.5.1.47, 2.5.1.49), encoded by vpr:Vpar_0269 or bko:CKF48_03020 or vpr:Vpar_1580 or vpr:Vpar_0141.
- L-Cysteine + O-Succinyl-L-homoserine -> Cystathionine + Succinate + H+ in the cytosol. O-Succinylhomoserine (Thiol)-Lyase (EC 2.5.1.48), encoded by vpr:Vpar_0266 or mcb:Mycch_4083.
- ATP + L-Tyrosine + L-Cysteine + 1-deoxy-D-xylulose5-phosphate -> 4-Hydroxy-benzylalcohol + H2O + CO2 + PPi + AMP + L-Alanine + 2 H+ + 4-Methyl-5--2-phosphoethyl-thiazole in the cytosol. thiazole phosphate synthesis, no gene assigned.
- N-Acetylmuramoyl-Ala + H2O <-> N-Acetyl-D-muramoate + L-Alanine in the cytosol. N-Acetylmuramoyl-Ala amidohydrolase (EC 3.5.1.28), encoded by cth:Cthe_0605 or cpo:COPRO5265_1143 or dau:Daud_1714 or paef:R50345_26120 or bwd:CT694_28160 or vpr:Vpar_1044 or cohn:KCTCHS21_21370 or ceu:A7L45_19550 or mfun:GXM21_11215 or pod:PODO_21020.
- 0.5 L-Alanine + 0.25 L-Arginine + 0.5 L-Asparagine + 0.5 L-Aspartate + 0.05 L-Cysteine + 0.25 L-Glutamine + 0.5 L-Glutamate + 0.5 Glycine + 0.05 L-Histidine + 0.5 L-Isoleucine + 0.5 L-Leucine + 0.5 L-Lysine + 0.25 L-Methionine + 0.5 L-Phenylalanine + 0.25 L-Proline + 0.5 L-Serine + 0.5 L-Threonine + 0.05 L-Tryptophan + 0.25 L-Tyrosine + 0.5 L-Valine + H2O + 20 ATP -> Protein biosynthesis + 20 ADP + 20 Phosphate in the cytosol. Protein biosynthesis, no gene assigned.
- 0.4 Protein biosynthesis + 0.15 RNA transcription + 0.05 DNA replication + 0.05 Lipid + 0.2 Cofactor Pool + 20 H2O + 20 ATP -> Biomass + 20 ADP + 20 Phosphate in the cytosol. Biomass Reaction, no gene assigned.
- 4-Hydroxy-benzylalcohol + NAD -> p-Hydroxybenzaldehyde + NADH + H+ in the cytosol. 4-hydroxy-benzyl-alcohol dehydrogenase, no gene assigned.
- dTDPglucose <-> dTDP-galactose in the cytosol. dTDPglucose 4-epimerase (EC 5.1.3.2), encoded by vpr:Vpar_0656 or vpr:Vpar_0659.
- tRNA uridine + C15812 + ATP <-> tRNA containing s2U + C15811 + PPi + AMP in the cytosol. [enzyme]-S-sulfanylcysteine:tRNA-uridine sulfurtransferase(ATP-hydrolysing) (EC 2.8.1.4), encoded by vpr:Vpar_0876.
- Monocarboxylic acid amide + H2O <-> Carboxylic acid + NH3 in the cytosol. Monocarboxylic acid amide amidohydrolase (EC 3.5.1.4), encoded by lagg:B0E33_10030 or vei:Veis_0353.
- 2 H+ + 2 Reducedferredoxin <-> H2 + 2 Oxidizedferredoxin in the cytosol. (FeFe)-hydrogenase (EC 1.12.7.2, 1.12.99.-), encoded by bvr:BVIR_2957 or rhc:RGUI_3846.
- Succinyl-CoA + CO2 + H+ + Reducedferredoxin <-> CoA + 2-Oxoglutarate + Oxidizedferredoxin in the cytosol. 2-oxoglutarate synthase (EC 1.2.7.3), encoded by vpr:Vpar_1461 or vpr:Vpar_1460.
- 7 H+ + Selenite + 6 Reducedferredoxin <-> 3 H2O + Selenide + 6 Oxidizedferredoxin in the cytosol. Hydrogen-sulfide:ferredoxin oxidoreductase (EC 1.8.7.1), encoded by vpr:Vpar_1648.
- 3 H2O + 3 NADPH + Selenide -> 3 NADP + 10 H+ + Selenite in the cytosol. Hydrogen selenide:NADP+ oxidoreductase (EC 1.8.1.2), no gene assigned.
- H2O + Adenosine 3-5-bisphosphate -> Phosphate + AMP in the cytosol. 3'(2'),5'-BISPHOSPHATE-NUCLEOTIDASE-RXN (EC 3.1.3.7), encoded by vpr:Vpar_0867 or kst:KSMBR1_2007 or vpr:Vpar_0788 or bvo:Pan97_18010 or aba:Acid345_4214 or dat:HRM2_10850.
- 2 S-Adenosyl-L-methionine + Cobalt-precorrin 6B <-> Cobalt-precorrin 8 + 2 S-Adenosyl-homocysteine + CO2 + H+ in the cytosol. precorrin-6Y C5,15-methyltransferase (decarboxylating) (EC 2.1.1.132), encoded by vpr:Vpar_1145 or vpr:Vpar_1144.
- Adenylylselenate + ATP <-> 3'-Phosphoadenylylselenate + ADP + H+ in the cytosol. ATP:adenylylsulfate 3'-phosphotransferase (EC 2.7.1.25), encoded by bob:GN304_01215 or gur:Gura_3828 or bbt:BBta_6984 or rop:ROP_09870 or bgz:XH91_06245.
- 2 GTP <-> cdiGMP + 2 PPi + 2 H+ in the cytosol. Pled (EC 2.7.7.65), encoded by psuu:Psuf_074940 or mbu:Mbur_1899 or nap:C3L23_00405 or rpx:Rpdx1_2294.
- 2-Propyn-1-al + H2O + NAD <-> Propynoate + NADH + 2 H+ in the cytosol. 2-Propyn-1-al:NAD+ oxidoreductase (EC 1.2.1.3), encoded by vpr:Vpar_1382.
- 2-Dehydro-D-galactonate + NADP <-> 2,5-diketo-D-gluconate + NADPH + H+ in the cytosol. 2-dehydro-L-idonate:NADP+ 5-oxidoreductase (EC 1.1.1.274), encoded by vdn:NCTC11831_01809.
- 2-Oxobutyrate + 2-Hydroxyethyl-ThPP <-> TPP + 2-Aceto-2-hydroxybutanoate in the cytosol. (S)-2-Aceto-2-hydroxybutanoate pyruvate-lyase (carboxylating) (EC 2.2.1.6), encoded by vpr:Vpar_1313 or vdn:NCTC11831_00509 or vpr:Vpar_1438 or vpr:Vpar_1439.
- 2-Hydroxyethyl-ThPP + Pyruvate <-> TPP + (2S)-2-hydroxy-2-methyl-3-oxobutanoate in the cytosol. (S)-2-Acetolactate pyruvate-lyase (carboxylating) (EC 2.2.1.6), encoded by vpr:Vpar_1313 or vdn:NCTC11831_00509 or vpr:Vpar_1438 or vpr:Vpar_1439.
- Pyruvate + 2-Hydroxyethyl-ThPP <-> TPP + ALCTT in the cytosol. 2-Acetolactate pyruvate-lyase (carboxylating) (EC 2.2.1.6), encoded by vpr:Vpar_1313 or vdn:NCTC11831_00509 or vpr:Vpar_1438 or vpr:Vpar_1439.
- H2O + NAD + UDP-glucose -> NADH + 4 H+ + UDPglucuronate in the cytosol. Udp Glucose Nad 6 Oxidoreductase, encoded by vpr:Vpar_0683.
- H2O + ATP + Selenomethionine <-> Se-Adenosylselenomethionine + Phosphate + PPi + H+ in the cytosol. Atp:L-Selenomethione S-Adenosyltransferase (EC 2.5.1.6), encoded by vpr:Vpar_0845.
- L-2-Amino-4-(hydroxymethylphosphinyl)butanoate + Acetyl-CoA <-> N-Acetylphinothricin + CoA + H+ in the cytosol. acetyl-CoA:phosphinothricin N-acetyltransferase (EC 2.3.1.183), encoded by svc:STVA_27230.
- Methanol + H2O2 -> Formaldehyde + 2 H2O in the cytosol. Methanol Hydrogen Peroxide Oxidoreductase (EC 1.11.1.21, 1.11.1.6, 1.11.1.7), encoded by vpr:Vpar_1745.
- Aldoxime <-> R-CN + H2O in the cytosol. Acetaldehyde oxime hydro-lyase (EC 4.99.1.5), encoded by noh:G5V57_16060.
- Base Q + tRNA guanine <-> tRNA queuine + Guanine in the cytosol. tRNA-guanine:queuine tRNA-ribosyltransferase (EC 2.4.2.29), encoded by psf:PSE_3210 or vpr:Vpar_0595.
- ATP + N-Acetyl-beta-D-glucosamine <-> 2-acetamido-2-deoxy-1-O-phosphonato-alpha-D-glucopyranose + ADP + H+ in the cytosol. ATP:N-acetyl-D-glucosamine 1-phosphotransferase (EC 2.7.1.162), encoded by labt:FIU93_03270 or mro:MROS_1678.
- 37 1-4-Dihydroxy-2-naphthoate + 14 Farnesylfarnesylgeraniol <-> 47 2dmmq7 + 27 CO2 + 14 PPi + 135 H+ in the cytosol. R05617_c, encoded by vpr:Vpar_0411.
- H2O + 2 NAD + L-Histidinol <-> 2 NADH + 3 H+ + L-Histidine in the cytosol. Histidinol dehydrogenase (EC 1.1.1.23), encoded by vpr:Vpar_0126.
- Se-Adenosylselenohomocysteine + H2O <-> Selenohomocysteine + Adenosine in the cytosol. Se-Adenosylselenohomocysteine hydrolase (EC 3.3.1.1), encoded by vpr:Vpar_0947.
- kdo2-lipid a + Undecaprenyl phosphate alpha-L-Ara4N <-> alpha-Kdo-(2->4)-alpha-Kdo-(2->6)-[4-P-L-Ara4N]-lipid A + (2Z,6Z,10Z,14Z,18Z,22Z,26Z,30Z,34E,38E)-3,7,11,15,19,23,27,31,35,39,43-undecamethyltetratetraconta-2,6,10,14,18,22,26,30,34,38,42-undecaen-1-yl phosphate in the cytosol. 4-amino-4-deoxy-alpha-L-arabinopyranosyl ditrans,octacis-undecaprenyl phosphate:KDO2-lipid A 4-amino-4-deoxy-alpha-L-arabinopyranosyltransferase (EC 2.4.2.43), encoded by tgr:Tgr7_3093 or glo:Glov_3271 or mhw:ACT01_03010.
- (2Z,6Z,10Z,14Z,18Z,22Z,26Z,30Z,34E,38E)-3,7,11,15,19,23,27,31,35,39,43-undecamethyltetratetraconta-2,6,10,14,18,22,26,30,34,38,42-undecaen-1-yl phosphate + UDP-glucose <-> alpha-D-Glucopyranosyl-diphospho-ditrans,octacis-undecaprenol + UMP in the cytosol. UDP-glucose:ditrans,octacis-undecaprenyl-phosphate glucose phosphotransferase (EC 2.7.8.31), encoded by bxy:BXY_01710 or bfs:BF9343_2695 or pbor:BSF38_00473.
- Lipid IV(A) + Undecaprenyl phosphate alpha-L-Ara4N <-> Lipid IIA + (2Z,6Z,10Z,14Z,18Z,22Z,26Z,30Z,34E,38E)-3,7,11,15,19,23,27,31,35,39,43-undecamethyltetratetraconta-2,6,10,14,18,22,26,30,34,38,42-undecaen-1-yl phosphate in the cytosol. Undecaprenyl Phosphate-Alpha-L-Ara4N Transferase (EC 2.4.2.43), encoded by tgr:Tgr7_3093 or glo:Glov_3271 or mhw:ACT01_03010.
- kdo2-lipid iva + Undecaprenyl phosphate alpha-L-Ara4N <-> 4'-alpha-L-Ara4N-alpha-KDO-(2->4)-alpha-KDO-(2->6)-lipid IVA + (2Z,6Z,10Z,14Z,18Z,22Z,26Z,30Z,34E,38E)-3,7,11,15,19,23,27,31,35,39,43-undecamethyltetratetraconta-2,6,10,14,18,22,26,30,34,38,42-undecaen-1-yl phosphate in the cytosol. Undecaprenyl Phosphate-Alpha-L-Ara4N Transferase (EC 2.4.2.43), encoded by tgr:Tgr7_3093 or glo:Glov_3271 or mhw:ACT01_03010.
- tRNA with a 3' cytidine + CTP <-> tRNA with a 3' CC + PPi + H+ in the cytosol. CTP:tRNA cytidylyltransferase (EC 2.7.7.72), encoded by vat:B7L28_07755.
- tRNA with a 3' CC + ATP <-> tRNA with a 3' CCA end + PPi + H+ in the cytosol. ATP:tRNA adenylyltransferase (EC 2.7.7.72), encoded by vat:B7L28_07755.
- NAD + 4-(Phosphonooxy)-threonine -> NADH + CO2 + 3-Amino-2-oxopropyl phosphate in the cytosol. 4-(phosphonooxy)threonine:NAD oxidoreductase (EC 1.1.1.262), encoded by rhj:HZY79_12550.
- NADH + H+ + Oxidized glutathione <-> NAD + 2 GSH in the cytosol. glutathione-disulfide reductase (EC 1.8.1.7), encoded by llm:llmg_2331.
- 5beta-Cholestane-3alpha,7alpha,26-triol + NAD <-> NADH + H+ + 3alpha,7alpha-Dihydroxy-5beta-cholestan-26-al in the cytosol. rxn03282 (EC 1.1.1.1), encoded by toc:Toce_0214.
- 3alpha,7alpha-Dihydroxy-5beta-cholestan-26-al + H2O + NAD <-> 3alpha,7alpha-Dihydroxy-5beta-cholestanate + NADH + 2 H+ in the cytosol. 3alpha,7alpha-Dihydroxy-5beta-cholestan-26-al:NAD+ oxidoreductase (EC 1.2.1.3), encoded by vpr:Vpar_1382.
- D-Glc-beta-(1->4)-Glc-alpha-1-diphospho-ditrans,octacis-undecaprenol + GDP-mannose <-> D-Man-alpha-(1->3)-D-Glc-beta-(1->4)-D-Glc-alpha-1-diphospho-ditrans,octacis-undecaprenol + GDP in the cytosol. GDP-mannose:D-Glc-beta-(1->4)-Glc-alpha-1-diphospho-ditrans,octacis-undecaprenol 3-alpha-mannosyltransferase (EC 2.4.1.252), encoded by fes:HER31_17020.
- H2O + 1,3-Bisphospho-D-glycerate -> Phosphate + H+ + 3-Phosphoglycerate in the cytosol. Acylphosphatase (EC 3.6.1.7), encoded by pecq:AD017_30410.
- Dihydrolipoamide + NAD <-> NADH + H+ + Lipoamide in the cytosol. Dihydrolipoamide Dehydrogenase (EC 1.8.1.4), encoded by tpe:Tpen_1824.
- Lipoamide + H+ + 3-Methyl-2-oxobutanoate -> S-(2-Methylpropionyl)-dihydrolipoamide + CO2 in the cytosol. 3-Methyl-2-Oxobutanoate:Lipoamide Oxidoreductase(Decarboxylating And Acceptor-2-Methylpropanoylating) (EC 1.2.4.4), encoded by sta:STHERM_c19760.
- 2-Oxo-3-methylvalerate + H+ + Lipoamide <-> S-(2-Methylbutanoyl)-dihydrolipoamide + CO2 in the cytosol. 2-oxoisovalerate dehydrogenase, putative / 3-methyl-2-oxobutanoate dehydrogenase, putative / branched-chain alpha-keto acid dehydrogenase E1 alpha subunit, putative (EC 1.2.4.4), encoded by sta:STHERM_c19760.
- UDP-L-arabinofuranose <-> UDP-L-arabinose in the cytosol. Os03g0599800 protein (EC 5.4.99.30), encoded by vdn:NCTC11831_00023.
- dATP + 0.5 dCTP + TTP + 0.5 dGTP + 4 ATP + H2O -> DNA replication + 4 ADP + 4 Phosphate + PPi in the cytosol. DNA replication, no gene assigned.
- H+ + Glycerol-3-phosphate + Palmitoyl-CoA -> 1-hexadecanoyl-sn-glycerol 3-phosphate + CoA in the cytosol. Glycerol-3-Phosphate: Acyl-Coa Acyltransferase (16:0) (EC 2.3.1.15), no gene assigned.
- Palmitoyl-CoA + 1-hexadecanoyl-sn-glycerol 3-phosphate -> CoA + 1,2-dihexadecanoyl-sn-glycerol 3-phosphate in the cytosol. palmitoyl-1-acylglycerol-3-phosphate O-acyltransferase (EC 2.3.1.51), no gene assigned.
- 1,2-dihexadecanoyl-sn-glycerol 3-phosphate + CTP -> PPi + H+ + CDP-1,2-dihexadecanoylglycerol in the cytosol. CDP-diacylglycerol synthetase (n-C16:0) (EC 2.7.7.41), no gene assigned.
- CDP-1,2-dihexadecanoylglycerol + Glycerol-3-phosphate -> Phosphatidylglycerophosphate dihexadecanoyl + CMP in the cytosol. Phosphatidylglycerol synthase (n-C16:0) (EC 2.7.8.5), no gene assigned.
- 0.005 Phosphatidylglycerophosphate ditetradecanoyl + 0.005 Phosphatidylglycerol dioctadecanoyl + 0.005 Diglucosyl-1,2 dipalmitoylglycerol + 0.005 Monoglucosyl-1,2 dipalmitoylglycerol + 0.005 Phosphatidylglycerophosphate dihexadecanoyl + 0.005 Diglucosyl-1,2 dimyristoylglycerol + 0.005 Monoglucosyl-1,2 dimyristoylglycerol -> Lipid in the cytosol. Lipid composition, no gene assigned.
- H2O + 1,2-dihexadecanoyl-sn-glycerol 3-phosphate -> 1,2-Diacyl-sn-glycerol dihexadecanoyl + Phosphate + H+ in the cytosol. Phosphatidate phosphatase (n-C16:0) (EC 3.1.3.4), no gene assigned.
- UDP-glucose + 1,2-Diacyl-sn-glycerol dihexadecanoyl -> UDP + Monoglucosyl-1,2 dipalmitoylglycerol in the cytosol. palmitoyl-UDP-glucosyltransferase (monoglucosyl), no gene assigned.
- UDP-glucose + Monoglucosyl-1,2 dipalmitoylglycerol -> UDP + Diglucosyl-1,2 dipalmitoylglycerol in the cytosol. palmitoyl-UDP-glucosyltransferase (diglucosyl), no gene assigned.
- H2O + 7 ATP + 14 NADPH + 8 Acetyl-CoA + 6 H+ -> 14 NADP + 7 ADP + 7 Phosphate + 8 CoA + Palmitate in the cytosol. FA_Synth, no gene assigned.
- ATP + Palmitate + ACP -> PPi + AMP + 2 H+ + Palmitoyl-ACP in the cytosol. Palmitate-[Acyl-Carrier-Protein] Ligase (EC 6.2.1.20), no gene assigned.
- Glycerol-3-phosphate + Myristoyl-ACP -> 1-tetradecanoyl-sn-glycerol 3-phosphate + ACP in the cytosol. glycerol-3-phosphate acyltransferase (C14:0) (EC 2.3.1.15), no gene assigned.
- 1-tetradecanoyl-sn-glycerol 3-phosphate + H+ + Myristoyl-ACP -> 1,2-ditetradecanoyl-sn-glycerol 3-phosphate + ACP in the cytosol. 1-tetradecanoyl-sn-glycerol 3-phosphate O-acyltransferase (n-C14:0) (EC 2.3.1.51), no gene assigned.
- 1,2-ditetradecanoyl-sn-glycerol 3-phosphate + CTP -> CDP-1,2-ditetradecanoylglycerol + PPi + H+ in the cytosol. CDP-diacylglycerol synthetase (n-C14:0) (EC 2.7.7.41), no gene assigned.
- Glycerol-3-phosphate + CDP-1,2-ditetradecanoylglycerol -> CMP + Phosphatidylglycerophosphate ditetradecanoyl in the cytosol. Phosphatidylglycerol synthase (n-C14:0) (EC 2.7.8.5), no gene assigned.
- H2O + 1,2-ditetradecanoyl-sn-glycerol 3-phosphate -> Phosphate + H+ + 1,2-Diacyl-sn-glycerol ditetradecanoyl in the cytosol. Phosphatidate phosphatase (n-C14:0) (EC 3.1.3.4), no gene assigned.
- 1,2-Diacyl-sn-glycerol ditetradecanoyl + UDP-glucose -> UDP + Monoglucosyl-1,2 dimyristoylglycerol in the cytosol. myristoyl-UDP-glucosyltransferase (monoglucosyl), no gene assigned.
- Monoglucosyl-1,2 dimyristoylglycerol + UDP-glucose -> Diglucosyl-1,2 dimyristoylglycerol + UDP in the cytosol. myristoyl-UDP-glucosyltransferase (diglucosyl), no gene assigned.
- 2 NADPH + 3 H+ + Malonyl-CoA + Palmitoyl-CoA -> strcoa + H2O + 2 NADP + CoA + CO2 in the cytosol. fatty-acyl-CoA synthase (n-C18:0CoA), no gene assigned.
- 1-octadecanoyl-sn-glycerol 3-phosphate + H+ + strcoa -> CoA + 1,2-dioctadecanoyl-sn-glycerol 3-phosphate in the cytosol. stearoyl-1-acylglycerol-3-phosphate O-acyltransferase (EC 2.3.1.51), no gene assigned.
- 1,2-dioctadecanoyl-sn-glycerol 3-phosphate + CTP -> CDP-1,2-dioctadecanoylglycerol + PPi + H+ in the cytosol. CDP-diacylglycerol synthetase (n-C18:0) (EC 2.7.7.41), no gene assigned.
- Glycerol-3-phosphate + CDP-1,2-dioctadecanoylglycerol -> CMP + Phosphatidylglycerophosphate dioctadecanoyl in the cytosol. Phosphatidylglycerol synthase (n-C18:0) (EC 2.7.8.5), no gene assigned.
- Phosphatidylglycerophosphate dioctadecanoyl + H2O -> Phosphate + H+ + Phosphatidylglycerol dioctadecanoyl in the cytosol. phosphatidylglycerol phosphate phosphatase (n-C18:0) (EC 3.1.3.27), no gene assigned.
- L-Glutamine + Chorismate -> Pyruvate + L-Glutamate + H+ + ABEE in the cytosol. para-aminobenzoate synthetase component II, no gene assigned.
- 8 ATP + 8 NADPH + 8 L-Glutamate -> 8 NADP + 8 PPi + 8 AMP + 8 L-Glutamate1-semialdehyde in the cytosol. Glutamyl-tRNA Reductase (EC 1.2.1.70, 6.1.1.17), no gene assigned.
- 0.005 Mn2+ + 0.005 Na+ + 0.005 BIOT + 0.005 PAN + 0.005 Pyridoxol + 0.005 Folate + 0.005 Nicotinamide + 0.005 ABEE + 0.005 Riboflavin + 0.005 Thiamin + 0.005 Co2+ + 0.005 Mg + 0.005 Ca2+ + 0.005 Fe2+ + 0.005 K+ + 0.005 Cl- + 0.005 Acetyl-CoA + 0.0005 CoA + 0.0005 FAD + 0.005 NAD + 0.005 NADH + 0.005 NADP + 0.005 NADPH + 0.005 ATP + 0.005 ADP + 0.5 Phosphate + 0.005 PPi + 0.005 GTP + 0.005 GDP -> Cofactor Pool in the cytosol. Cofactor Pool, no gene assigned.
- H2O + NAD + AIR -> NADH + 2 Formate + 3 H+ + 4-Amino-5-phosphomethyl-2-methylpyrimidine in the cytosol. 4-amino-2-methyl-5-phosphomethylpyrimidine synthetase, no gene assigned.
- 0.5 CTP + 0.5 UTP + 2 ATP + 0.5 GTP + H2O -> RNA transcription + 2 ADP + 2 Phosphate + PPi in the cytosol. RNA transcription, no gene assigned.
- H2O [extracellular] + ATP [cytosol] + 2 K+ [extracellular] + 3 Na+ [extracellular] -> ADP [cytosol] + Phosphate [cytosol] + H+ [cytosol] + 2 K+ [cytosol] + 3 Na+ [cytosol]. Sodium Pump (EC 3.6.3.9, 7.2.2.l), no gene assigned.
- 4 Cytochrome c2+ + O2 + 4 H+ <-> 4 Cytochrome c3+ + 2 H2O in the cytosol. Cytochrome C Oxidase (EC 1.7.2.1, 1.9.3.1), encoded by hhy:Halhy_4875.
- H2O + Nitrite + 2 Cytochrome c3+ <-> Nitrate + 3 H+ + 2 Cytochrome c2+ in the cytosol. Nitrite:(acceptor) oxidoreductase (EC 1.7.99.4), encoded by vpr:Vpar_0225 or vpr:Vpar_0223 or vpr:Vpar_0222 or elp:P12B_c1661.

Genes: nth:Nther_0880, vpr:Vpar_1733, vpr:Vpar_1401, vpr:Vpar_1399, vpr:Vpar_1400, cth:Cthe_0605, cpo:COPRO5265_1143, dau:Daud_1714, paef:R50345_26120, bwd:CT694_28160, vpr:Vpar_1044, cohn:KCTCHS21_21370, ceu:A7L45_19550, mfun:GXM21_11215, pod:PODO_21020, vpr:Vpar_0656, vpr:Vpar_0659, vpr:Vpar_0876, lagg:B0E33_10030, vei:Veis_0353, hhy:Halhy_4875, bvr:BVIR_2957, rhc:RGUI_3846, vpr:Vpar_0867, kst:KSMBR1_2007, vpr:Vpar_0788, bvo:Pan97_18010, aba:Acid345_4214, dat:HRM2_10850, vpr:Vpar_1145, vpr:Vpar_1144, bob:GN304_01215, gur:Gura_3828, bbt:BBta_6984, rop:ROP_09870, bgz:XH91_06245, psuu:Psuf_074940, mbu:Mbur_1899, nap:C3L23_00405, rpx:Rpdx1_2294, vpr:Vpar_1382, vdn:NCTC11831_01809, vpr:Vpar_1313, vdn:NCTC11831_00509, vpr:Vpar_1438, vpr:Vpar_1439, vpr:Vpar_0683, vpr:Vpar_0266, mcb:Mycch_4083, vpr:Vpar_0845, svc:STVA_27230, vpr:Vpar_0225, vpr:Vpar_0223, vpr:Vpar_0222, elp:P12B_c1661, vpr:Vpar_1745, noh:G5V57_16060, vpr:Vpar_0269, bko:CKF48_03020, vpr:Vpar_1580, vpr:Vpar_0141, vpr:Vpar_1461, vpr:Vpar_1460, psf:PSE_3210, vpr:Vpar_0595, labt:FIU93_03270, mro:MROS_1678, vpr:Vpar_0411, bxy:BXY_01710, bfs:BF9343_2695, pbor:BSF38_00473, vpr:Vpar_0126, vpr:Vpar_0947, tgr:Tgr7_3093, glo:Glov_3271, mhw:ACT01_03010, vat:B7L28_07755, sta:STHERM_c19760, rhj:HZY79_12550, llm:llmg_2331, vpr:Vpar_1648, toc:Toce_0214, fes:HER31_17020, pecq:AD017_30410, tpe:Tpen_1824, vdn:NCTC11831_00023